Terpenoid backbone biosynthesis in Eubacterium ramulus ATCC 29099
Subsystem of AGORA 1.03 Eubacterium ramulus ATCC 29099, a genome-scale metabolic model of Eubacterium ramulus ATCC 29099. It holds 14 reactions and 9 genes.

- Glyceraldehyde 3-phosphate + proton + pyruvate => carbon dioxide + 1-deoxy-D-xylulose 5-phosphate in the cytosol. 1-deoxy-D-xylulose 5-phosphate synthase (EC 2.2.1.7), encoded by g.208433.CDS.1470.
- 1-deoxy-D-xylulose 5-phosphate + proton + Nicotinamide adenine dinucleotide phosphate - reduced <=> 2-C-methyl-D-erythritol 4-phosphate + Nicotinamide adenine dinucleotide phosphate in the cytosol. 1-deoxy-D-xylulose reductoisomerase, reversible, encoded by g.208433.CDS.593.
- 2-C-methyl-D-erythritol 4-phosphate + CTP + proton => 4-(cytidine 5-diphospho)-2-C-methyl-D-erythritol + Diphosphate in the cytosol. 2-C-methyl-D-erythritol 4-phosphate cytidylyltransferase (EC 2.7.7.60), encoded by g.208433.CDS.2076.
- 4-(cytidine 5-diphospho)-2-C-methyl-D-erythritol + ATP => 2-phospho-4-(cytidine 5-diphospho)-2-C-methyl-D-erythritol + ADP + proton in the cytosol. 4-(cytidine 5-diphospho)-2-C-methyl-D-erythritol kinase (EC 2.7.1.148), encoded by g.208433.CDS.861.
- 2-phospho-4-(cytidine 5-diphospho)-2-C-methyl-D-erythritol => 2-C-methyl-D-erythritol 2,4-cyclodiphosphate + CMP in the cytosol. 2-C-methyl-D-erythritol 2,4-cyclodiphosphate synthase (EC 4.6.1.12), encoded by g.208433.CDS.112.
- 2-C-methyl-D-erythritol 2,4-cyclodiphosphate + Nicotinamide adenine dinucleotide - reduced => 1-hydroxy-2-methyl-2-(E)-butenyl 4-diphosphate + Water + Nicotinamide adenine dinucleotide in the cytosol. 2C-methyl-D-erythritol 2,4 cyclodiphosphate dehydratase, encoded by g.208433.CDS.262.
- 1-hydroxy-2-methyl-2-(E)-butenyl 4-diphosphate + proton + Nicotinamide adenine dinucleotide - reduced => Dimethylallyl diphosphate + Water + Nicotinamide adenine dinucleotide in the cytosol. 1-hydroxy-2-methyl-2-(E)-butenyl 4-diphosphate reductase (dmpp) (EC 1.17.1.2), encoded by g.208433.CDS.678 or g.208433.CDS.872.
- 1-hydroxy-2-methyl-2-(E)-butenyl 4-diphosphate + proton + Nicotinamide adenine dinucleotide phosphate - reduced <=> Dimethylallyl diphosphate + Water + Nicotinamide adenine dinucleotide phosphate in the cytosol. 4-hydroxy-3-methylbut-2-enyl diphosphate reductase (NADP), reversible, encoded by g.208433.CDS.678 or g.208433.CDS.872.
- 1-hydroxy-2-methyl-2-(E)-butenyl 4-diphosphate + proton + Nicotinamide adenine dinucleotide - reduced => Water + Isopentenyl diphosphate + Nicotinamide adenine dinucleotide in the cytosol. 1-hydroxy-2-methyl-2-(E)-butenyl 4-diphosphate reductase (ipdp) (EC 1.17.1.2), encoded by g.208433.CDS.678 or g.208433.CDS.872.
- 2-trans,6-trans,10-trans-geranylgeranyl diphosphate(3-) + Isopentenyl diphosphate => all-trans-Pentaprenyl diphosphate + Diphosphate in the cytosol. geranylgeranyltranstransferase (EC 2.5.1.81), encoded by g.208433.CDS.2114.
- Isopentenyl diphosphate + all-trans-Pentaprenyl diphosphate => all-trans-Hexaprenyl diphosphate + Diphosphate in the cytosol. trans-pentaprenyltranstransferase (EC 2.5.1.-), encoded by g.208433.CDS.2114.
- all-trans-Hexaprenyl diphosphate + Isopentenyl diphosphate => all-trans-Heptaprenyl diphosphate + Diphosphate in the cytosol. trans-hexaprenyltranstransferase (EC 2.5.1.-), encoded by unknown gene and g.208433.CDS.2114.
- all-trans-Heptaprenyl diphosphate + Isopentenyl diphosphate => all-trans-Octaprenyl diphosphate + Diphosphate in the cytosol. all-trans-Heptaprenyltransferase, no gene assigned.
- 1-hydroxy-2-methyl-2-(E)-butenyl 4-diphosphate + proton + Nicotinamide adenine dinucleotide phosphate - reduced => Water + Isopentenyl diphosphate + Nicotinamide adenine dinucleotide phosphate in the cytosol. isopentenyl-diphosphateNAD(P)+ oxidoreductase, encoded by g.208433.CDS.678 or g.208433.CDS.872.